AGORA2 Lysinibacillus sphaericus C3 41: CoA synthesis
Organism: Lysinibacillus sphaericus C3 41
11 reactions and 13 genes.
Reactions are grouped by the subsystem they have in other AGORA2 strains.

1. acyl-carrier protein synthase (ACPS1), EC 2.7.8.7
   apoprotein + Coenzyme A -> acyl carrier protein + proton + adenosine 3,5-bismonophosphate(4-)  (cytoplasm)
   Genes: g.1506.peg.3219

2. 2 dehydropantoate formaldehyde lyase 3 methyl 2 oxobutanoate forming (2DHPL)
   2-Dehydropantoate <-> 3-methyl-2-oxobutanoate + formaldehyde  (cytoplasm)
   Genes: g.1506.peg.2890

3. 3-methyl-2-oxobutanoate hydroxymethyltransferase (MOHMT), EC 2.1.2.11
   3-methyl-2-oxobutanoate + Water + 5,10-Methylenetetrahydrofolate -> 2-Dehydropantoate + 5,6,7,8-Tetrahydrofolate  (cytoplasm)
   Genes: 444177.5.peg.2110

4. 2 dehydropantoate 2 reductase (DPRr), EC 1.1.1.169
   2-Dehydropantoate + proton + Nicotinamide adenine dinucleotide phosphate - reduced <-> Nicotinamide adenine dinucleotide phosphate + (R)-Pantoate  (cytoplasm)
   Genes: 444177.5.peg.1536

5. pantothenate synthase (PANTS), EC 6.3.2.1
   beta-alanine + ATP + (R)-Pantoate -> AMP + proton + (R)-Pantothenate + Diphosphate  (cytoplasm)
   Genes: 444177.5.peg.2111

6. Pantothenate Kinase (PNTK), EC 2.7.1.33
   ATP + (R)-Pantothenate -> D-4-Phosphopantothenate + ADP + proton  (cytoplasm)
   Genes: 444177.5.peg.2281 or 444177.5.peg.246

7. Phosphopantothenate-Cysteine Ligase (PPNCL3), EC 6.3.2.-, 6.3.2.5
   D-4-Phosphopantothenate + ATP + L-cysteine -> N-((R)-4-Phosphopantothenoyl)-L-cysteine + AMP + proton + Diphosphate  (cytoplasm)
   Genes: 444177.5.peg.1601 or 444177.5.peg.2310

8. Phosphopantothenoylcysteine Decarboxylase (PPCDC), EC 4.1.1.36
   N-((R)-4-Phosphopantothenoyl)-L-cysteine + proton -> Carbon dioxide + Pantetheine 4-phosphate  (cytoplasm)
   Genes: 444177.5.peg.1601

9. Phosphopantetheine Adenylyltransferase (Ec 2.7.7.3) (PTPAT)
   ATP + proton + Pantetheine 4-phosphate -> Dephospho-CoA + Diphosphate  (cytoplasm)
   Genes: 444177.5.peg.1528

10. Dephospho Coenzyme A Kinase (DPCOAK), EC 2.7.1.24
   ATP + Dephospho-CoA -> ADP + Coenzyme A + proton  (cytoplasm)
   Genes: 444177.5.peg.4186

11. (R)-4-Phosphopantothenate:L-Cysteine Ligase Ec:6.3.2.5 (r0671)
   D-4-Phosphopantothenate + CTP + L-cysteine -> N-((R)-4-Phosphopantothenoyl)-L-cysteine + CMP + proton + Diphosphate  (cytoplasm)
   Genes: g.1506.peg.1590 or g.1506.peg.426